KBase model GCF_000298115.2: Benzoate degradation
Organism: Lentilactobacillus buchneri subsp. silagei CD034
3 reactions and 5 genes.
The model file names no subsystems; reactions are grouped by the subsystem or pathway that their identifiers have in BiGG, VMH, KEGG or MetaCyc, so a group may be only a fragment of its pathway.

- NADP + (S)-3-Hydroxybutyryl-CoA ⇌ NADPH + H+ + Acetoacetyl-CoA in the cytosol. (S)-3-Hydroxybutanoyl-CoA:NADP+ oxidoreductase (EC 1.1.1.157), encoded by LBUCD034_RS00245 and LBUCD034_RS11595 and LBUCD034_RS00610.
- H+ + 4-Carboxymuconolactone → CO2 + 3-oxoadipate-enol-lactone in the cytosol. 4-Carboxymuconolactone carboxy-lyase (EC 4.1.1.44), encoded by LBUCD034_RS09040.
- 2-Hydroxymuconate → 4-Oxalocrotonate in the cytosol. 4-oxalocrotonate tautomerase (EC 5.3.2.-, 5.3.2.6), encoded by LBUCD034_RS05835.

Genes: LBUCD034_RS00245, LBUCD034_RS11595, LBUCD034_RS00610, LBUCD034_RS09040, LBUCD034_RS05835